AGORA 1.03 Anaerobaculum hydrogeniformans OS1, ATCC BAA-1850: Pyrimidine catabolism
Organism: Anaerobaculum hydrogeniformans OS1, ATCC BAA-1850
11 reactions and 5 genes.

- cytosine + H2O + H+ → Ammonium + uracil in the cytosol. Cytosine Deaminase (EC 3.5.4.1), encoded by 592015.5.peg.90.
- phosphate + Uridine ⇌ alpha-D-Ribose 1-phosphate + uracil in the cytosol. Pyrimidine-Nucleoside Phosphorylase (Uracil) (EC 2.4.2.2, 2.4.2.3), encoded by 592015.5.peg.1422.
- cytosine + alpha-D-Ribose 1-phosphate ⇌ Cytidine + phosphate in the cytosol. pyrimidine nucleoside phosphorylase cytosine, encoded by 592015.5.peg.1422.
- Cytidine + H2O + H+ → Ammonium + Uridine in the cytosol. Cytidine Deaminase (EC 3.5.4.5), encoded by 592015.5.peg.1446.
- Deoxycytidine + H2O + H+ → Deoxyuridine + Ammonium in the cytosol. Deoxycytidine Deaminase (EC 3.5.4.5), encoded by 592015.5.peg.1446.
- dUTP + H2O → dUMP + H+ + Diphosphate in the cytosol. DUTP Diphosphatase (EC 3.6.1.-, 3.6.1.23, 3.6.1.9), encoded by 592015.5.peg.964.
- dUMP + H2O → Deoxyuridine + phosphate in the cytosol. 5-Nucleotidase (dUMP) (EC 3.1.3.5, 3.1.3.89), encoded by 592015.5.peg.1363.
- 5-Methylcytosine + H2O + H+ → Ammonium + Thymine in the cytosol. 5-Methylcytosine aminohydrolase, encoded by 592015.5.peg.90.
- H2O + UMP → phosphate + Uridine in the cytosol. 5-Nucleotidase (UMP) (EC 3.1.3.5), no gene assigned.
- CMP + H2O → Cytidine + phosphate in the cytosol. 5-Nucleotidase (CMP) (EC 3.1.3.5, 3.1.3.91), no gene assigned.
- dTMP + H2O → phosphate + Thymidine in the cytosol. 5-Nucleotidase (dTMP) (EC 3.1.3.35, 3.1.3.5, 3.1.3.89), no gene assigned.